# Biosynthesis of unsaturated fatty acids - Amycolatopsis sp. EV170708-02-1
KEGG pathway amye01040
Organism: Amycolatopsis sp. EV170708-02-1 (Prokaryotes > Bacteria > Actinomycetota > Amycolatopsis)
The steps and any description are KEGG's general ones. This genome's genes are matched to them by orthology.
Class: Metabolism > Lipid metabolism

## Reactions
(6Z,9Z,12Z,15Z,18Z,21Z)-Tetracosahexaenoyl-CoA => (2E,6Z,9Z,12Z,15Z,18Z,21Z)-Tetracosaheptaenoyl-CoA. (6Z,9Z,12Z,15Z,18Z,21Z)-Tetracosahexaenoyl-CoA + Oxygen <=> (2E,6Z,9Z,12Z,15Z,18Z,21Z)-Tetracosaheptaenoyl-CoA + Hydrogen peroxide (R07934, EC 1.3.3.6). Catalysed by acyl-CoA oxidase: MJQ72_15105.
(6Z,9Z,12Z,15Z,18Z)-Tetracosapentaenoyl-CoA => (2E,6Z,9Z,12Z,15Z,18Z)-Tetracosahexaenoyl-CoA. (6Z,9Z,12Z,15Z,18Z)-Tetracosapentaenoyl-CoA + Oxygen <=> (2E,6Z,9Z,12Z,15Z,18Z)-Tetracosahexaenoyl-CoA + Hydrogen peroxide (R07950, EC 1.3.3.6). Catalysed by acyl-CoA oxidase: MJQ72_15105.
Palmitoyl-CoA => Hexadecanoic acid. Palmitoyl-CoA + H2O <=> CoA + Hexadecanoic acid (R01274, EC 3.1.2.20). Catalysed by acyl-CoA thioesterase II: MJQ72_04680.
Octadecanoyl-[acyl-carrier protein] => Oleoyl-[acyl-carrier protein]. Octadecanoyl-[acyl-carrier protein] + 2 Reduced ferredoxin + Oxygen + 2 H+ <=> Oleoyl-[acyl-carrier protein] + 2 Oxidized ferredoxin + 2 H2O (R03370, EC 1.14.19.2). Catalysed by acyl-[acyl-carrier protein] desaturase: MJQ72_32870.
Stearoyl-CoA => Oleoyl-CoA. Stearoyl-CoA + 2 Ferrocytochrome b5 + Oxygen + 2 H+ <=> Oleoyl-CoA + 2 Ferricytochrome b5 + 2 H2O (R02222, EC 1.14.19.1). Catalysed by stearoyl-CoA desaturase (Delta-9 desaturase): MJQ72_02705, MJQ72_14590, MJQ72_17965.
Links Stearoyl-CoA and Oleoyl-CoA. Stearoyl-CoA + NADPH + H+ + Oxygen <=> Oleoyl-CoA + NADP+ + 2 H2O (R12048, EC 1.14.19.-). Catalysed by NADPH-dependent stearoyl-CoA 9-desaturase: MJQ72_28405; stearoyl-CoA 9-desaturase NADPH oxidoreductase: MJQ72_28400.
Palmitoyl-CoA => Palmitoleoyl-CoA. Palmitoyl-CoA + 2 Ferrocytochrome b5 + Oxygen + 2 H+ <=> Palmitoleoyl-CoA + 2 Ferricytochrome b5 + 2 H2O (R12173, EC 1.14.19.1). Catalysed by stearoyl-CoA desaturase (Delta-9 desaturase): MJQ72_02705, MJQ72_14590, MJQ72_17965.
